Cardiolipin Biosynthesis CL(13:0/15:0/i-17:0/a-25:0) (SMP0269304)

Organism: Mus musculus
Category: Metabolite Pathway / Metabolic

Summary
Cardiolipin (CL) is an important component of the inner mitochondrial membrane where it constitutes about 20% of the total lipid composition. It is essential for the optimal function of numerous enzymes that are involved in mitochondrial energy metabolism (Wikipedia). Cardiolipin biosynthesis occurs mainly in the mitochondria, but there also exists an alternative synthesis route for CDP-diacylglycerol that takes place in the endoplasmic reticulum. This second route may supplement this pathway. All membrane-localized enzymes are coloured dark green in the image. First, dihydroxyacetone phosphate (or glycerone phosphate) from glycolysis is used by the cytosolic enzyme glycerol-3-phosphate dehydrogenase [NAD(+)] to synthesize sn-glycerol 3-phosphate. Second, the mitochondrial outer membrane enzyme glycerol-3-phosphate acyltransferase esterifies an acyl-group to the sn-1 position of sn-glycerol 3-phosphate to form 1-acyl-sn-glycerol 3-phosphate (lysophosphatidic acid or LPA). Third, the enzyme 1-acyl-sn-glycerol-3-phosphate acyltransferase converts LPA into phosphatidic acid (PA or 1,2-diacyl-sn-glycerol 3-phosphate) by esterifying an acyl-group to the sn-2 position of the glycerol backbone. PA is then transferred to the inner mitochondrial membrane to continue cardiolipin synthesis. Fourth, magnesium-dependent phosphatidate cytidylyltransferase catalyzes the conversion of PA into CDP-diacylglycerol. Fifth, CDP-diacylglycerol--glycerol-3-phosphate 3-phosphatidyltransferase synthesizes phosphatidylglycerophosphate (PGP). Sixth, phosphatidylglycerophosphatase and protein-tyrosine phosphatase dephosphorylates PGP to form phosphatidylglycerol (PG). Last, cardiolipin synthase catalyzes the synthesis of cardiolipin by transferring a phosphatidyl group from a second CDP-diacylglycerol to PG. It requires a divalent metal cation cofactor.

References
PMID 3027100, PMID 3755721, PMID 3015943, PMID 1721057, PMID 16682971, PMID 16141072